A KEGG organism pathway
Organism: Mycobacterium tuberculosis variant africanum (Prokaryotes > Bacteria > Actinomycetota > Mycobacterium)
Derived from the reference map by orthology, which does not show that the pathway is active here.

Reactions
7-Methyl-3-oxo-6-octenoyl-CoA => 5-Methylhex-4-enoyl-CoA. 7-Methyl-3-oxo-6-octenoyl-CoA + CoA <=> 5-Methylhex-4-enoyl-CoA + Acetyl-CoA (R08091, EC 2.3.1.16). Catalysed by acetyl-CoA acyltransferase: ltp1 (MAF_27950).
(2E)-5-Methylhexa-2,4-dienoyl-CoA => 3-Hydroxy-5-methylhex-4-enoyl-CoA. (2E)-5-Methylhexa-2,4-dienoyl-CoA + H2O <=> 3-Hydroxy-5-methylhex-4-enoyl-CoA (R08093, EC 4.2.1.17). Catalysed by enoyl-CoA hydratase: echA8 (MAF_10830), echA14 (MAF_25010), echA12 (MAF_14940), echA17 (MAF_30460); 3-hydroxyacyl-CoA dehydrogenase / enoyl-CoA hydratase / 3-hydroxybutyryl-CoA epimerase: fadB (MAF_08690).
3-Hydroxy-5-methylhex-4-enoyl-CoA => 5-Methyl-3-oxo-4-hexenoyl-CoA. 3-Hydroxy-5-methylhex-4-enoyl-CoA + NAD+ <=> 5-Methyl-3-oxo-4-hexenoyl-CoA + NADH + H+ (R08094, EC 1.1.1.35). Catalysed by 3-hydroxyacyl-CoA dehydrogenase / enoyl-CoA hydratase / 3-hydroxybutyryl-CoA epimerase: fadB.
5-Methyl-3-oxo-4-hexenoyl-CoA => 3-Methylcrotonyl-CoA. 5-Methyl-3-oxo-4-hexenoyl-CoA + CoA <=> 3-Methylcrotonyl-CoA + Acetyl-CoA (R08095, EC 2.3.1.16). Catalysed by acetyl-CoA acyltransferase: ltp1.
cis-2-Methyl-5-isopropylhexa-2,5-dienoyl-CoA => 3-Hydroxy-2,6-dimethyl-5-methylene-heptanoyl-CoA. cis-2-Methyl-5-isopropylhexa-2,5-dienoyl-CoA + H2O <=> 3-Hydroxy-2,6-dimethyl-5-methylene-heptanoyl-CoA (R06411, EC 4.2.1.17). Catalysed by enoyl-CoA hydratase: echA8, echA14, echA12, echA17; 3-hydroxyacyl-CoA dehydrogenase / enoyl-CoA hydratase / 3-hydroxybutyryl-CoA epimerase: fadB.
trans-2-Methyl-5-isopropylhexa-2,5-dienoyl-CoA => 3-Hydroxy-2,6-dimethyl-5-methylene-heptanoyl-CoA. trans-2-Methyl-5-isopropylhexa-2,5-dienoyl-CoA + H2O <=> 3-Hydroxy-2,6-dimethyl-5-methylene-heptanoyl-CoA (R06412, EC 4.2.1.17). Catalysed by enoyl-CoA hydratase: echA8, echA14, echA12, echA17; 3-hydroxyacyl-CoA dehydrogenase / enoyl-CoA hydratase / 3-hydroxybutyryl-CoA epimerase: fadB.
Links (R)-(+)-Citronellal and Citronellate. (R)-(+)-Citronellal + NAD+ + H2O <=> Citronellate + NADH + H+ (R08087, EC 1.2.1.-). Catalysed by citronellol/citronellal dehydrogenase: MAF_32340.
Links (S)-(-)-Citronellal and Citronellate. (S)-(-)-Citronellal + NAD+ + H2O <=> Citronellate + NADH + H+ (R08096, EC 1.2.1.-). Catalysed by citronellol/citronellal dehydrogenase: MAF_32340.
Links beta-Citronellol and (R)-(+)-Citronellal. beta-Citronellol + NAD+ <=> (R)-(+)-Citronellal + NADH + H+ (R10125, EC 1.1.1.-). Catalysed by citronellol/citronellal dehydrogenase: MAF_32340.
Links (-)-Citronellol and (S)-(-)-Citronellal. (-)-Citronellol + NAD+ <=> (S)-(-)-Citronellal + NADH + H+ (R10126, EC 1.1.1.-). Catalysed by citronellol/citronellal dehydrogenase: MAF_32340.

The pathway described above: Pinene, camphor and geraniol degradation - Mycobacterium tuberculosis variant africanum
KEGG pathway maf00907
Class: Metabolism > Metabolism of terpenoids and polyketides
